Bile acid metabolism in Escherichia coli DEC8B
Subsystem of AGORA2 Escherichia coli DEC8B, a genome-scale metabolic model of Escherichia coli DEC8B, version 2.01. It holds 6 reactions and 2 genes.

1. 7-alpha-hydroxysteroid dehydrogenase (7AHSDH)
   Cholate + NAD+ <=> 3alpha,12alpha-Dihydroxy-7-oxo-5beta-cholanate + H+ + NADH  (cytosol)

2. 7-alpha hydroxysteroid dehydrogenase, NAD+ dependent, cholate specific, periplasmatic (7AHSDHepp)
   Cholate [periplasm] + NAD+ [cytosol] <=> 3alpha,12alpha-Dihydroxy-7-oxo-5beta-cholanate [periplasm] + H+ [cytosol] + NADH [cytosol]

3. 7-alpha hydroxysteroid dehydrogenase, NAD+ dependent, chenodeoxycholate specific, periplasmatic (CDCA7aHSDHepp)
   chenodeoxycholate [periplasm] + NAD+ [cytosol] <=> 7-Dehydrochenodeoxycholate [periplasm] + H+ [cytosol] + NADH [cytosol]

4. Glycodeoxycholate hydrolysis by bile salt hydrolase (EC 3.5.1.24), periplasmatic (GDCABSHepp)
   Glycodeoxycholic Acid + H2O => deoxycholic acid + Glycine + H+  (periplasm)

5. rxn03289 (HC01459OR)
   3alpha,7alpha,12alpha,24-Tetrahydroxy-5beta-cholestanoyl-CoA + NAD+ <=> 3alpha,7alpha,12alpha-trihydroxy-24-oxo-5beta-cholestan-26-oyl-CoA(4-) + H+ + NADH  (cytosol)
   Genes: ECDEC8B_RS10610 or ECDEC8B_RS00085

6. Taurodeoxycholate hydrolysis by bile salt hydrolase (EC 3.5.1.24), periplasmatic (TDCABSHepp)
   H2O + Taurodeoxycholic acid => deoxycholic acid + Taurine  (periplasm)